Gut microbiome atlas model msp_0567: Benzoate degradation
Organism: Firmicutes bacterium CAG:475 (metagenomic species pangenome msp_0567)
7 reactions.
The model file names no subsystems; reactions are grouped by the subsystem or pathway that their identifiers have in BiGG, VMH, KEGG or MetaCyc, so a group may be only a fragment of its pathway.

1. 4-hydroxybenzoate,NADH:oxygen oxidoreductase (3-hydroxylating) (rxn00962), EC 1.14.13.2, 1.14.13.33
   NADPH + O2 + H+ + 4-Hydroxybenzoate → H2O + NADP + Protocatechuate  (cytosol)

2. Protocatechuate:oxygen 3,4-oxidoreductase (decyclizing) (rxn01192), EC 1.13.11.3
   O2 + Protocatechuate → 2 H+ + 3-Carboxy-cis,cis-muconate  (cytosol)

3. 2-Carboxy-2,5-dihydro-5-oxofuran-2-acetate lyase (decyclizing) (rxn02369), EC 5.5.1.2
   4-Carboxymuconolactone ⇌ H+ + 3-Carboxy-cis,cis-muconate  (cytosol)

4. 2-hydroxymuconic semi-aldehyde (rxn01896), EC 3.7.1.9
   H2O + 2-Hydroxymuconic semialdehyde → Formate + H+ + Oxopent-4-enoate  (cytosol)

5. 4-Carboxymuconolactone carboxy-lyase (rxn02483), EC 4.1.1.44
   H+ + 4-Carboxymuconolactone ⇌ CO2 + 3-oxoadipate-enol-lactone  (cytosol)

6. 4-Carboxymethylbut-3-en-4-olide enol-lactonohydrolase (rxn02144), EC 3.1.1.24
   H2O + 3-oxoadipate-enol-lactone → H+ + 3-Oxoadipate  (cytosol)

7. Succinyl-CoA:3-oxoadipate CoA-transferase (rxn02143), EC 2.8.3.6
   Succinyl-CoA + 3-Oxoadipate ⇌ Succinate + 3-Oxoadipyl-CoA  (cytosol)